Path2Models BMID000000142255: Galactose metabolism
Organism: Helicobacter pylori (strain Cuz20)
5 reactions and 4 genes.
The model assigns no subsystems; reactions are grouped by the KEGG pathway of their KEGG reaction, so a group may be only a fragment of its pathway. Arrows are two-way because the pipeline did not curate directions.

- alpha-D-glucose 6-phosphate(2-) <-> alpha-D-glucose 1-phosphate(2-) in the intracellular. alpha-D-Glucose 1-phosphate 1,6-phosphomutase (EC 5.4.2.10, 5.4.2.2, 5.4.2.5, 5.4.2.6, 5.4.2.8), encoded by HPCU_06515. KEGG R00959.
- H(+) + diphosphate(3-) + UDP-D-glucose(2-) <-> H(+) + UTP (3-) + alpha-D-glucose 1-phosphate(2-) in the intracellular. UTP:alpha-D-glucose-1-phosphate uridylyltransferase (EC 2.7.7.9), encoded by HPCU_03510. KEGG R00289.
- H(+) + alpha-D-glucose 6-phosphate(2-) + ADP <-> ATP + alpha-D-glucose in the intracellular. ATP:alpha-D-glucose 6-phosphotransferase (EC 2.7.1.1, 2.7.1.2), encoded by HPCU_05585. KEGG R01786.
- H2O + alpha-D-glucose 6-phosphate(2-) <-> phosphate + alpha-D-glucose in the intracellular. alpha-D-Glucose 6-phosphate phosphohydrolase (EC 3.1.3.9), encoded by HPCU_05585. KEGG R01788.
- UDP-D-glucose(2-) <-> UDP-alpha-D-galactose in the intracellular. UDP-glucose 4-epimerase (EC 5.1.3.2), encoded by HPCU_05540. KEGG R00291.